sucrose biosynthesis II in an organism or community that the file does not name
Subsystem of C_beijerinckii_13821 (DriesClose/Validation-PaRMMoSaHN), a genome-scale metabolic model of an organism or community that the file does not name. It holds 20 reactions and 12 genes.

- Ribose 1-phosphate <=> ribose-5-phosphate in the cytosol. D-Ribose 1,5-phosphomutase (EC 5.4.2.7, 2.7.5.6), encoded by EGBHEG_16090 or EGBHEG_18405.
- beta-D-Glucose + ATP => H+ + ADP + beta-D-Glucose 6-phosphate in the cytosol. ATP:beta-D-glucose 6-phosphotransferase (EC 2.7.1.1, 2.7.1.2), encoded by EGBHEG_06615.
- D-glucose-6-phosphate <=> beta-D-Glucose 6-phosphate in the cytosol. alpha-D-Glucose 6-phosphate ketol-isomerase (EC 5.3.1.9), encoded by EGBHEG_08375 or EGBHEG_23370.
- beta-D-Glucose 6-phosphate <=> D-fructose-6-phosphate in the cytosol. beta-D-Glucose 6-phosphate ketol-isomerase (EC 5.3.1.9), encoded by EGBHEG_08375 or EGBHEG_23370.
- D-glucose-6-phosphate <=> D-fructose-6-phosphate in the cytosol. D-glucose-6-phosphate aldose-ketose-isomerase (EC 5.3.1.9), encoded by EGBHEG_08375 or EGBHEG_23370.
- Glucose-1-phosphate <=> beta-D-Glucose 6-phosphate in the cytosol. alpha-D-glucose 1,6-phosphomutase (EC 5.4.2.2, 2.7.5.1), encoded by EGBHEG_18405.
- alpha-D-Hexose 1-phosphate <=> alpha-D-Hexose 6-phosphate in the cytosol. alpha-D-Hexose 1-phosphate 1,6-phosphomutase (EC 5.4.2.2, 2.7.5.1), encoded by EGBHEG_18405.
- Phosphate + Starch => Glucose-1-phosphate + Amylose in the cytosol. 1,4-alpha-D-Glucan:orthophosphate alpha-D-glucosyltransferase (EC 2.4.1.1), encoded by EGBHEG_17875 or EGBHEG_22350 or EGBHEG_23735.
- UTP + Glucose-1-phosphate <=> PPi + UDP-glucose in the cytosol. UTP:alpha-D-glucose-1-phosphate uridylyltransferase (EC 2.7.7.64, 2.7.7.9), encoded by EGBHEG_08060 or EGBHEG_22175.
- Glucose-1-phosphate <=> D-glucose-6-phosphate in the cytosol. alpha-D-Glucose 1-phosphate 1,6-phosphomutase (EC 5.4.2.2, 2.7.5.1), encoded by EGBHEG_18405.
- Phosphate + branching glycogen <=> Glucose-1-phosphate + glycogen(n-1)branch in the cytosol. glycogen phosphorylase (EC 2.4.1.1), encoded by EGBHEG_17875 or EGBHEG_22350 or EGBHEG_23735.
- Maltose + Amylotriose <=> D-Glucose + Maltotetraose in the cytosol. Amylomaltase (maltotriose) (EC 2.4.1.25, 2.4.1.3), encoded by EGBHEG_17870 or EGBHEG_23905.
- D-Glucose + ATP => H+ + ADP + D-glucose-6-phosphate in the cytosol. ATP:D-glucose 6-phosphotransferase (EC 2.7.1.1, 2.7.1.2), encoded by EGBHEG_06615.
- Maltose + Maltotetraose <=> D-Glucose + Maltopentaose in the cytosol. Amylomaltase (maltotetraose) (EC 2.4.1.25, 2.4.1.3), encoded by EGBHEG_17870 or EGBHEG_23905.
- Maltose + Maltopentaose <=> D-Glucose + Maltohexaose in the cytosol. Amylomaltase (maltopentaose) (EC 2.4.1.25, 2.4.1.3), encoded by EGBHEG_17870 or EGBHEG_23905.
- Maltose + Maltohexaose <=> D-Glucose + Maltoheptaose in the cytosol. Amylomaltase (maltohexaose) (EC 2.4.1.25, 2.4.1.3), encoded by EGBHEG_17870 or EGBHEG_23905.
- Ribose 1-phosphate <=> alpha-D-Ribose 5-phosphate in the cytosol. D-Ribose 1,5-phosphomutase (EC 5.4.2.7, 2.7.5.6), encoded by EGBHEG_16090 or EGBHEG_18405.
- ATP + ALPHA-D-GLUCOSE => H+ + ADP + 6-O-phosphonato-alpha-D-glucopyranose in the cytosol. ATP:alpha-D-glucose 6-phosphotransferase (EC 2.7.1.1, 2.7.1.2), encoded by EGBHEG_06615.
- 6-O-phosphonato-alpha-D-glucopyranose <=> 6-O-phosphonato-beta-D-fructofuranose in the cytosol. alpha-D-Glucose 6-phosphate ketol-isomerase (EC 5.3.1.9), encoded by EGBHEG_08375 or EGBHEG_23370.
- Phosphate + Dextrin => Glucose-1-phosphate + Amylose in the cytosol. R06185 (EC 2.4.1.1), encoded by EGBHEG_17875 or EGBHEG_22350 or EGBHEG_23735.